BiGGr 562_20517: Murein Biosynthesis
Organism: Escherichia coli (genome 562.20517)
15 reactions and 19 genes.

1. Murein polymerizing transglycosylase (__Ecoli_panGEMs__MPTG)
   2 undecaprenyldiphospho-N-acetyl-(N-acetylglucosaminyl)muramoyl-L-alanyl-D-gamma-glutamyl-meso-2,6-diaminopimeloyl-D-alanyl-D-alanine(4-) [cytosol] => Two linked disacharide pentapeptide murein units (uncrosslinked, middle of chain) [periplasm] + 2 hydron [cytosol] + 2 ditrans,polycis-undecaprenyl diphosphate(3-) [cytosol]
   Genes: (EMLEAOCG_02230 and EMLEAOCG_03413 and EMLEAOCG_04856) or (EMLEAOCG_04687 and EMLEAOCG_02230 and EMLEAOCG_03413) or (EMLEAOCG_00490 and EMLEAOCG_02230 and EMLEAOCG_03413) or (EMLEAOCG_03355 and EMLEAOCG_02230 and EMLEAOCG_03413)

2. Murein polymerizing transglycosylase 2 (three linked units) (__Ecoli_panGEMs__MPTG2)
   Two linked disacharide pentapeptide murein units (uncrosslinked, middle of chain) [periplasm] + undecaprenyldiphospho-N-acetyl-(N-acetylglucosaminyl)muramoyl-L-alanyl-D-gamma-glutamyl-meso-2,6-diaminopimeloyl-D-alanyl-D-alanine(4-) [cytosol] => Three linked disacharide pentapeptide murein units (uncrosslinked, middle of chain) [periplasm] + hydron [cytosol] + ditrans,polycis-undecaprenyl diphosphate(3-) [cytosol]
   Genes: (EMLEAOCG_03355 and EMLEAOCG_02230 and EMLEAOCG_03413) or (EMLEAOCG_02230 and EMLEAOCG_03413 and EMLEAOCG_04856) or (EMLEAOCG_04687 and EMLEAOCG_02230 and EMLEAOCG_03413) or (EMLEAOCG_00490 and EMLEAOCG_02230 and EMLEAOCG_03413)

3. Murein crosslinking transpeptidase 1A:(A2pm->D-ala) (periplasm) (__Ecoli_panGEMs__MCTP2App)
   Three linked disacharide pentapeptide murein units (uncrosslinked, middle of chain) => Three disacharide linked murein units (pentapeptide crosslinked tetrapeptide (A2pm->D-ala) tetrapeptide corsslinked tetrapeptide (A2pm->D-ala)) (middle of chain) + 2 D-alanine  (periplasm)
   Genes: (EMLEAOCG_02887 and EMLEAOCG_03418 and EMLEAOCG_04687) or (EMLEAOCG_02887 and EMLEAOCG_03418 and EMLEAOCG_03355)

4. Murein D,D-carboxypeptidase (murein5px4px4p) (periplasm) (__Ecoli_panGEMs__MDDCP2pp)
   Three disacharide linked murein units (pentapeptide crosslinked tetrapeptide (A2pm->D-ala) tetrapeptide corsslinked tetrapeptide (A2pm->D-ala)) (middle of chain) + H2O => Three disacharide linked murein units (tetrapeptide crosslinked tetrapeptide (A2pm->D-ala) & tetrapeptide corsslinked tetrapeptide (A2pm->D-ala)) (middle of chain) + D-alanine  (periplasm)
   Genes: EMLEAOCG_02890 or EMLEAOCG_04882 or EMLEAOCG_02622 or EMLEAOCG_01007 or EMLEAOCG_00576 or EMLEAOCG_03130

5. Murein crosslinking transpeptidase 1A:(A2pm->D-ala) (periplasm) (__Ecoli_panGEMs__MCTP1App)
   Two linked disacharide pentapeptide murein units (uncrosslinked, middle of chain) => Two disacharide linked murein units, pentapeptide crosslinked tetrapeptide (A2pm->D-ala) (middle of chain) + D-alanine  (periplasm)
   Genes: (EMLEAOCG_02887 and EMLEAOCG_03418 and EMLEAOCG_04687) or (EMLEAOCG_02887 and EMLEAOCG_03418 and EMLEAOCG_03355)

6. Murein D,D-carboxypeptidase (murein5px4p) (periplasm) (__Ecoli_panGEMs__MDDCP1pp)
   Two disacharide linked murein units, pentapeptide crosslinked tetrapeptide (A2pm->D-ala) (middle of chain) + H2O => Two disacharide linked murein units, tetrapeptide corsslinked tetrapeptide (A2pm->D-ala) (middle of chain) + D-alanine  (periplasm)
   Genes: EMLEAOCG_02890 or EMLEAOCG_04882 or EMLEAOCG_02622 or EMLEAOCG_01007 or EMLEAOCG_03130 or EMLEAOCG_00576

7. Murein L,D-carboxypeptidase (murein5px4p) (periplasm) (__Ecoli_panGEMs__MLDCP1App)
   Two disacharide linked murein units, pentapeptide crosslinked tetrapeptide (A2pm->D-ala) (middle of chain) + H2O => Two disacharide linked murein units, tripeptide crosslinked tetrapeptide (A2pm->D-ala) (middle of chain) + D-alanyl-D-alanine zwitterion  (periplasm)
   Genes: EMLEAOCG_02536 or EMLEAOCG_01048 or EMLEAOCG_02187 or EMLEAOCG_01495 or EMLEAOCG_02643

8. Murein crosslinking transpeptidase 1B:(A2pm->A2pm) (periplasm) (__Ecoli_panGEMs__MCTP1Bpp)
   Two linked disacharide pentapeptide murein units (uncrosslinked, middle of chain) => Two disacharide linked murein units, pentapeptide corsslinked tripeptide (A2pm->A2pm) (middle of chain) + D-alanyl-D-alanine zwitterion  (periplasm)
   Genes: EMLEAOCG_01495 or EMLEAOCG_02536

9. Murein L,D-carboxypeptidase (murein5px3p) (periplasm) (__Ecoli_panGEMs__MLDCP3App)
   Two disacharide linked murein units, pentapeptide corsslinked tripeptide (A2pm->A2pm) (middle of chain) + H2O => Two disacharide linked murein units, tripeptide crosslinked tripeptide (A2pm->A2pm) (middle of chain) + D-alanyl-D-alanine zwitterion  (periplasm)
   Genes: EMLEAOCG_02536 or EMLEAOCG_01048 or EMLEAOCG_02187 or EMLEAOCG_01495 or EMLEAOCG_02643

10. Murein D,D-carboxypeptidase (murein5p5p) (periplasm) (__Ecoli_panGEMs__MDDCP3pp)
   Two linked disacharide pentapeptide murein units (uncrosslinked, middle of chain) + H2O => Two linked disacharide pentapeptide and tetrapeptide murein units (uncrosslinked, middle of chain) + D-alanine  (periplasm)
   Genes: EMLEAOCG_02890 or EMLEAOCG_04882 or EMLEAOCG_02622 or EMLEAOCG_01007 or EMLEAOCG_00576 or EMLEAOCG_03130

11. Murein D,D-carboxypeptidase (murein5p4p) (periplasm) (__Ecoli_panGEMs__MDDCP4pp)
   Two linked disacharide pentapeptide and tetrapeptide murein units (uncrosslinked, middle of chain) + H2O => Two linked disacharide tetrapeptide murein units (uncrosslinked, middle of chain) + D-alanine  (periplasm)
   Genes: EMLEAOCG_02890 or EMLEAOCG_04882 or EMLEAOCG_02622 or EMLEAOCG_01007 or EMLEAOCG_00576 or EMLEAOCG_03130

12. Murein L,D-carboxypeptidase (murein4p4p) (periplasm) (__Ecoli_panGEMs__MLDCP1Bpp)
   Two linked disacharide tetrapeptide murein units (uncrosslinked, middle of chain) + H2O => Two linked disacharide tetrapeptide and tripeptide murein units (uncrosslinked, middle of chain) + D-alanine  (periplasm)
   Genes: EMLEAOCG_02536 or EMLEAOCG_01048 or EMLEAOCG_02187 or EMLEAOCG_01495 or EMLEAOCG_02643

13. Murein L,D-carboxypeptidase (murein4p3p) (periplasm) (__Ecoli_panGEMs__MLDCP2Bpp)
   Two linked disacharide tetrapeptide and tripeptide murein units (uncrosslinked, middle of chain) + H2O => Two linked disacharide tripeptide murein units (uncrosslinked, middle of chain) + D-alanine  (periplasm)
   Genes: EMLEAOCG_02187 or EMLEAOCG_02643 or EMLEAOCG_01048 or EMLEAOCG_01495 or EMLEAOCG_02536

14. Murein L,D-carboxypeptidase (murein5p5p) (periplasm) (__Ecoli_panGEMs__MLDCP2App)
   Two linked disacharide pentapeptide murein units (uncrosslinked, middle of chain) + H2O => Two linked disacharide pentapeptide and tripeptide murein units (uncrosslinked, middle of chain) + D-alanyl-D-alanine zwitterion  (periplasm)
   Genes: EMLEAOCG_02187 or EMLEAOCG_01495 or EMLEAOCG_02643 or EMLEAOCG_02536 or EMLEAOCG_01048

15. Murein D,D-carboxypeptidase (murein5p3p) (periplasm) (__Ecoli_panGEMs__MDDCP5pp)
   Two linked disacharide pentapeptide and tripeptide murein units (uncrosslinked, middle of chain) + H2O => Two linked disacharide tetrapeptide and tripeptide murein units (uncrosslinked, middle of chain) + D-alanine  (periplasm)
   Genes: EMLEAOCG_02890 or EMLEAOCG_04882 or EMLEAOCG_02622 or EMLEAOCG_01007 or EMLEAOCG_00576 or EMLEAOCG_03130